sbicolor_plastidial_model_duplicated (samseaver/omic_amn_mm), a genome-scale metabolic model of an organism or community that the file does not name: subsystems with one or two reactions
The model file names no subsystems; reactions are grouped by the subsystem or pathway that their identifiers have in BiGG, VMH, KEGG or MetaCyc, so a group may be only a fragment of its pathway.

(aminomethyl)phosphonate degradation
1. Pyrophosphate phosphohydrolase, EC 3.6.1.1
   H2O + PPi => 2 Phosphate + H+  (d0)
   Genes: Sobic.004G311100
2. Pyrophosphate phosphohydrolase, EC 3.6.1.1
   2 Phosphate + H+ => H2O + PPi  (d0)

Nitrogen metabolism
1. Carbonic acid hydro-lyase, EC 4.2.1.1
   H2O + CO2 => H2CO3 + H+  (d0)
2. Carbonic acid hydro-lyase, EC 4.2.1.1
   H2CO3 + H+ => H2O + CO2  (d0)
   Genes: Sobic.003G234400 or Sobic.003G234200 or Sobic.003G234600 or Sobic.003G234500

pyruvate fermentation to acetate and lactate I
1. pyruvate:NAD+ 2-oxidoreductase (CoA-acetylating), EC 1.2.1.-, 1.2.1.M10, 1.2.4.1
   CoA + NAD + Pyruvate => Acetyl-CoA + NADH + CO2  (d0)
   Genes: (Sobic.002G197500 or Sobic.007G134800 or Sobic.008G059900) and (Sobic.009G052200 or Sobic.003G155300) and (Sobic.001G155500 or Sobic.008G173000)
2. pyruvate:NAD+ 2-oxidoreductase (CoA-acetylating), EC 1.2.1.-, 1.2.1.M10, 1.2.4.1
   NAD + CoA + Pyruvate => NADH + CO2 + Acetyl-CoA  (cytosol)
   Genes: (Sobic.001G047600 or Sobic.004G093600) and (Sobic.003G152900 or Sobic.009G054600) and Sobic.004G244000 and (Sobic.007G190100 or Sobic.002G259700)

Glycerophospholipid metabolism
1. sn-Glycerol-3-phosphate:NAD+ 2-oxidoreductase, EC 1.1.1.8, 1.1.1.94
   Glycerol-3-phosphate + NAD => Glycerone-phosphate + NADH + H+  (d0)
   Genes: Sobic.003G443400 or Sobic.002G081500
2. sn-Glycerol-3-phosphate:NAD+ 2-oxidoreductase, EC 1.1.1.8, 1.1.1.94
   Glycerone-phosphate + NADH + H+ => Glycerol-3-phosphate + NAD  (d0)

L-valine degradation I
1. 3-Methyl-2-oxobutanoate:NAD+ oxidoreductase, EC 1.2.1.25
   3-Methyl-2-oxobutanoate + NAD + CoA => Isobutyryl-CoA + NADH + CO2  (d0)
   Genes: Sobic.008G062200

L-leucine degradation I
1. 4-Methyl-2-oxopentanoate:NAD+ oxidoreductase, EC 1.2.1.25
   4MOP + NAD + CoA => Isovaleryl-CoA + NADH + CO2  (d0)
   Genes: Sobic.008G062200

L-lysine biosynthesis I
1. L-Aspartate-4-semialdehyde hydro-lyase (adding pyruvate and, EC 4.2.1.52
   Pyruvate + L-Aspartate4-semialdehyde => Dihydrodipicolinate + 2 H2O + H+  (d0)
   Genes: Sobic.010G216300 or Sobic.006G186600

ophiobolin F biosynthesis
1. GGTT, EC 2.5.1.81
   Isopentenyldiphosphate + Geranylgeranyl diphosphate => PPi + H+ + pendp  (d0)
   Genes: Sobic.008G088821 or Sobic.010G229400 or Sobic.007G070000 or Sobic.009G246400

octane oxidation
1. fatty-acid--CoA ligase (octanoate), peroxisomal, EC 6.2.1.3
   octanoate + ATP + CoA => Octanoyl-CoA + PPi + AMP + H+  (d0)
   Genes: Sobic.008G051300 or Sobic.005G054900

fatty acid salvage
1. fatty-acid--CoA ligase (decanoate), peroxisomal, EC 6.2.1.3
   Decanoate + ATP + CoA => Decanoyl-CoA + PPi + AMP + H+  (d0)
   Genes: Sobic.008G051300 or Sobic.005G054900

heterolactic fermentation
1. rxn11040, EC 1.1.1.343, 1.1.1.44
   NAD + 6-Phospho-D-gluconate => NADH + CO2 + D-Ribulose5-phosphate  (d0)
   Genes: Sobic.005G115600

Fructose and mannose metabolism
1. 6-phosphofructokinase (pyrophosphate), EC 2.7.1.90
   PPi + 6-O-phosphonato-beta-D-fructofuranose => Phosphate + H+ + 1,6-di-O-phosphonato-beta-D-fructofuranose  (d0)
   Genes: Sobic.010G101600
2. 6-phosphofructokinase (pyrophosphate), EC 2.7.1.90
   Phosphate + H+ + 1,6-di-O-phosphonato-beta-D-fructofuranose => PPi + 6-O-phosphonato-beta-D-fructofuranose  (d0)

L-isoleucine degradation I
1. 2KETO-3METHYLVALERATE-RXN.c, EC 1.2.1.-, 1.2.1.25
   3MOP + NAD + CoA => 2-Methylbutyryl-CoA + NADH + CO2  (d0)
   Genes: Sobic.008G062200
2. rxn17744_d0_r, EC 1.2.1.-, 1.2.1.25
   2-Methylbutyryl-CoA + NADH + CO2 => 3MOP + NAD + CoA  (d0)

L-methionine biosynthesis II (plants)
1. CYSPH-RXN, EC 2.5.1.-
   L-Cysteine + O-Phospho-L-homoserine => Phosphate + (2R)-2-azaniumyl-4-{[(2R)-2-azaniumyl-2-carboxylatoethyl]sulfanyl}butanoate  (d0)
   Genes: Sobic.001G357300
2. CYSPH-RXN, EC 2.5.1.-
   Phosphate + (2R)-2-azaniumyl-4-{[(2R)-2-azaniumyl-2-carboxylatoethyl]sulfanyl}butanoate => L-Cysteine + O-Phospho-L-homoserine  (d0)

superpathway of ammonia assimilation (plants)
1. L-glutamate:ferredoxin oxidoreductase (transaminating), EC 1.4.7.1
   2 L-Glutamate + 2 Oxidized-ferredoxins => 2-Oxoglutarate + L-Glutamine + 2 H+ + 2 Reduced-ferredoxins  (d0)
   Genes: Sobic.002G402700
2. L-glutamate:ferredoxin oxidoreductase (transaminating), EC 1.4.7.1
   2-Oxoglutarate + L-Glutamine + 2 H+ + 2 Reduced-ferredoxins => 2 L-Glutamate + 2 Oxidized-ferredoxins  (d0)

L-methionine biosynthesis I
1. 5-methyltetrahydropteroyltri-L-glutamate:L-homocysteine S-methyltransferase, EC 2.1.1.14
   5-Methyltetrahydropteroyltri-L-glutamate + Homocysteine => H4PteGlu3 + L-Methionine  (d0)
   Genes: Sobic.008G178800 or Sobic.001G148900
2. 5-methyltetrahydropteroyltri-L-glutamate:L-homocysteine S-methyltransferase, EC 2.1.1.14
   H4PteGlu3 + L-Methionine => 5-Methyltetrahydropteroyltri-L-glutamate + Homocysteine  (d0)

NADH repair
1. (6R)-6beta-hydroxy-1,4,5,6-tetrahydronicotinamide-adenine-dinucleotide 6-epimerase, EC 5.1.99.-, 5.1.99.6
   (6R)-6-beta-hydroxy-1,4,5,6-tetrahydronicotinamide-adenine dinucleotide => (6S)-6-beta-Hydroxy-1,4,5,6-tetrahydronicotinamide-adenine dinucleotide  (d0)
2. (6R)-6beta-hydroxy-1,4,5,6-tetrahydronicotinamide-adenine-dinucleotide 6-epimerase, EC 5.1.99.-, 5.1.99.6
   (6S)-6-beta-Hydroxy-1,4,5,6-tetrahydronicotinamide-adenine dinucleotide => (6R)-6-beta-hydroxy-1,4,5,6-tetrahydronicotinamide-adenine dinucleotide  (d0)

NADPH repair (prokaryotes)
1. (6R)-6beta-hydroxy-1,4,5,6-tetrahydronicotinamide-adenine-dinucleotide-phosphate 6-epimerase, EC 5.1.99.-, 5.1.99.6
   (6R)-6beta-Hydroxy-1,4,5,6-tetrahydronicotinamide-adenine dinucleotide phosphate + H+ => (6S)-6-beta-Hydroxy-1,4,5,6-tetrahydronicotinamide-adenine dinucleotide 2'-phosphate  (d0)
2. (6R)-6beta-hydroxy-1,4,5,6-tetrahydronicotinamide-adenine-dinucleotide-phosphate 6-epimerase, EC 5.1.99.-, 5.1.99.6
   (6S)-6-beta-Hydroxy-1,4,5,6-tetrahydronicotinamide-adenine dinucleotide 2'-phosphate => (6R)-6beta-Hydroxy-1,4,5,6-tetrahydronicotinamide-adenine dinucleotide phosphate + H+  (d0)

plastoquinol-9 biosynthesis I
1. RXN-2762, EC 2.1.1.-
   S-Adenosyl-L-methionine + 2-Methyl-6-solanyl-1,4-benzoquinol => S-Adenosyl-homocysteine + Plastoquinol-9 + H+  (d0)

phylloquinol biosynthesis
1. RXN-7568, EC 2.5.1.-
   2 H+ + 1-4-Dihydroxy-2-naphthoate + Phytyl diphosphate => 2-[(2E,7R,11R)-3,7,11,15-tetramethylhexadec-2-en-1-yl]naphthalene-1,4-diol + CO2 + PPi  (d0)
   Genes: Sobic.001G475600
2. RXN-7569, EC 2.1.1.329
   S-Adenosyl-L-methionine + 2-[(2E,7R,11R)-3,7,11,15-tetramethylhexadec-2-en-1-yl]naphthalene-1,4-diol => Phytonadiol + S-Adenosyl-homocysteine + 3 H+  (d0)
   Genes: Sobic.006G140900

gamma-linolenate biosynthesis II (animals)
1. RXN-9673, EC 6.2.1.3
   Linoleate + ATP + CoA => Linoleoyl-CoA + PPi + AMP  (d0)
   Genes: Sobic.008G051300 or Sobic.005G054900

molybdenum cofactor biosynthesis
1. IscS, EC 2.8.1.7
   -Cys- + L-Cysteine => 3-disulfanylalanine residue + L-Alanine  (d0)
   Genes: Sobic.004G132600 or Sobic.005G014700
2. IscS, EC 2.8.1.7
   3-disulfanylalanine residue + L-Alanine => -Cys- + L-Cysteine  (d0)

thiazole biosynthesis III (eukaryotes)
1. RXNQT-4300
   NAD + Glycine + L-Cysteine => Nicotinamide + 2-carboxylate-4-methyl-5-beta-(ethyl adenosine 5-diphosphate) thiazole + 3 H2O + L-Alanine  (d0)
   Genes: Sobic.002G384400 or Sobic.003G191000
2. RXNQT-4301
   H2O + 2-carboxylate-4-methyl-5-beta-(ethyl adenosine 5-diphosphate) thiazole => CO2 + AMP + H+ + 4-Methyl-5--2-phosphoethyl-thiazole  (d0)
   Genes: Sobic.002G384400 or Sobic.003G191000

assimilatory sulfate reduction II
1. SULFITE-REDUCTASE-FERREDOXIN-RXN, EC 1.8.7.1
   3 H2O + H2S + 6 Oxidized-ferredoxins => 6 H+ + Sulfite + 6 Reduced-ferredoxins  (d0)
   Genes: Sobic.009G189400
2. SULFITE-REDUCTASE-FERREDOXIN-RXN, EC 1.8.7.1
   6 H+ + Sulfite + 6 Reduced-ferredoxins => 3 H2O + H2S + 6 Oxidized-ferredoxins  (d0)

ribose phosphorylation
1. ATP:D-ribose 5-phosphotransferase, EC 2.7.1.15
   beta-D-Ribofuranose + ATP => ADP + H+ + ribose-5-phosphate  (d0)
   Genes: Sobic.003G248300

sucrose degradation II (sucrose synthase)
1. NDP-glucose:D-fructose 2-alpha-D-glucosyltransferase, EC 2.4.1.13
   UDP-glucose + FRUCTOSE => UDP + Sucrose  (d0)
   Genes: Sobic.010G072300 or Sobic.001G378300
2. NDP-glucose:D-fructose 2-alpha-D-glucosyltransferase, EC 2.4.1.13
   UDP + Sucrose => UDP-glucose + FRUCTOSE  (d0)

Sulfur metabolism
1. AMP,sulfite:glutathione-disulfide oxidoreductase, EC 1.8.4.9
   2 GSH + APS => Sulfite + AMP + H+ + Oxidized glutathione  (d0)

nitrate reduction II (assimilatory)
1. ammonia:ferredoxin oxidoreductase, EC 1.7.7.1
   Nitrite + 8 H+ + 6 Reduced-ferredoxins => 2 H2O + NH3 + 6 Oxidized-ferredoxins  (d0)

methylerythritol phosphate pathway II
1. (E)-4-hydroxy-3-methylbut-2-en-1-yl-diphosphate:oxidized ferredoxin oxidoreductase, EC 1.17.7.1
   2 H+ + 2-C-methyl-D-erythritol2-4-cyclodiphosphate + 2 Reduced-ferredoxins => H2O + 1-Hydroxy-2-methyl-2-butenyl 4-diphosphate + 2 Oxidized-ferredoxins  (d0)

thioredoxin pathway
1. NADP-thioredoxin reductase, EC 1.8.1.9
   Ox-Thioredoxin + NADPH => Red-Thioredoxin + NADP + H+  (d0)